Pyrimidine catabolism in Cutibacterium acnes HL056PA1
Subsystem of AGORA2 Cutibacterium acnes HL056PA1, a genome-scale metabolic model of Cutibacterium acnes HL056PA1, version 2.01. It holds 16 reactions and 18 genes.

1. ATP:2-deoxy-5-hydroxymethylcytidine-5-diphosphate phosphotransferase (2DOHMC5DPT)
   2-Deoxy-5-hydroxymethylcytidine-5-diphosphate + ATP ⇌ 2-Deoxy-5-hydroxymethylcytidine-5-triphosphate + ADP  (cytosol)
   Genes: WP_002515614.1

2. dCMP deaminase irreversible (DCMPDAi)
   dCMP + H2O + H+ → dUMP + Ammonium  (cytosol)
   Genes: HMPREF9617_RS02975

3. 5-Nucleotidase (dUMP) (NTD1), EC 3.1.3.5, 3.1.3.89
   dUMP + H2O → Deoxyuridine + phosphate  (cytosol)
   Genes: HMPREF9617_RS10325 or HMPREF9617_RS10315 or HMPREF9617_RS10320

4. dCTP aminohydrolase (dUMP-forming) (DCTPAH)
   dCTP + 2 H2O → dUMP + Ammonium + Diphosphate  (cytosol)
   Genes: WP_002514731.1 or HMPREF9617_RS02685

5. NAD dependent dihydoorotic acid dehydrogenase (DHORDnad)
   (S)-dihydroorotate + NAD+ → H+ + NADH + Orotate  (cytosol)
   Genes: 765119.3.1166_10.peg or 765119.3.1167_11.peg

6. DUTP Diphosphatase (DUTPDP), EC 3.6.1.-, 3.6.1.23, 3.6.1.9
   dUTP + H2O → dUMP + H+ + Diphosphate  (cytosol)
   Genes: (WP_002517815.1 or HMPREF9617_RS05600) or (HMPREF9617_RS07430 or WP_002516473.1)

7. 5-Nucleotidase (dCMP) (NTD3), EC 3.1.3.5, 3.1.3.89
   dCMP + H2O → Deoxycytidine + phosphate  (cytosol)
   Genes: HMPREF9617_RS10325 or HMPREF9617_RS10320 or HMPREF9617_RS10315

8. Deoxycytidine Deaminase (DCYTD), EC 3.5.4.5
   Deoxycytidine + H2O + H+ → Deoxyuridine + Ammonium  (cytosol)
   Genes: (WP_002514731.1 or HMPREF9617_RS02685) or HMPREF9617_RS02625

9. 5-Nucleotidase (CMP) (NTD4), EC 3.1.3.5, 3.1.3.91
   CMP + H2O → Cytidine + phosphate  (cytosol)
   Genes: HMPREF9617_RS10325 or HMPREF9617_RS10315 or HMPREF9617_RS10320

10. Cytidine Deaminase (CYTD), EC 3.5.4.5
   Cytidine + H2O + H+ → Ammonium + Uridine  (cytosol)
   Genes: (WP_002514731.1 or HMPREF9617_RS02685) or HMPREF9617_RS02625

11. 5-Nucleotidase (dTMP) (NTD5), EC 3.1.3.35, 3.1.3.5, 3.1.3.89
   dTMP + H2O → phosphate + Thymidine  (cytosol)
   Genes: HMPREF9617_RS10320 or HMPREF9617_RS10315 or HMPREF9617_RS10325

12. Thymidine Phosphorylase (TMDPP), EC 2.4.2.2, 2.4.2.4
   phosphate + Thymidine ⇌ 2-Deoxy-D-ribose 1-phosphate + Thymine  (cytosol)
   Genes: WP_002516498.1 or HMPREF9617_RS02400

13. 5, 6-Dihydrothymine:NAD+ Oxidoreductase (r0330), EC 1.3.1.1
   H+ + NADH + Thymine → 5,6-dihydrothymine + NAD+  (cytosol)
   Genes: WP_002551104.1

14. P1,P4-Bis(5-nucleosyl)-tetraphosphate nucleotidohydrolase (UP4GH), EC 3.6.1.17
   H2O + P1,P4-Bis(5-uridyl) tetraphosphate; UppppU ⇌ 2 H+ + UMP + UTP  (cytosol)
   Genes: HMPREF9617_RS02440

15. 5-Nucleotidase (UMP) (NTD2), EC 3.1.3.5
   H2O + UMP → phosphate + Uridine  (cytosol)
   Genes: HMPREF9617_RS10320 or HMPREF9617_RS10315 or HMPREF9617_RS10325

16. 5, 6-Dihydrouracil:NAD+ Oxidoreductase (r0236), EC 1.3.1.1
   5,6-dihydrouracil + NAD+ → H+ + NADH + uracil  (cytosol)
   Genes: WP_002551104.1